Nucleotide interconversion in Helicobacter pylori GAM105Ai
Subsystem of AGORA2 Helicobacter pylori GAM105Ai, a genome-scale metabolic model of Helicobacter pylori GAM105Ai, version 2.01. It holds 57 reactions and 27 genes.
Reactions are grouped by the subsystem they have in other AGORA2 strains.

reaction | equation | compartment | EC | gene rule | PMID
23PDE2: 2,3-Cyclic UMP 3-nucleotidohydrolase | 2,3-cyclic UMP(1-) + Water → 3-UMP(2-) + proton | cytoplasm | 3.1.4.16 | HMPREF1394_RS08275 | -
23PDE4: 2,3-Cyclic CMP 3-nucleotidohydrolase | 2,3-Cyclic CMP + Water → 3-cmp + proton | cytoplasm | 3.1.4.16 | HMPREF1394_RS08275 | -
23PDE7: 2,3-Cyclic AMP 3-nucleotidohydrolase | 2,3-Cyclic AMP + Water → 3-AMP(2-) + proton | cytoplasm | 3.1.4.16 | HMPREF1394_RS08275 | -
23PDE9: 2,3-Cyclic GMP 3-nucleotidohydrolase | 2,3-Cyclic GMP + Water → 3-GMP + proton | cytoplasm | 3.1.4.16 | HMPREF1394_RS08275 | -
ADK1: Adenylate Kinase | AMP + ATP ⇌ 2 ADP | cytoplasm | 2.7.4.3 | 1159022.3.430_17.peg | -
ADK2: adenylate kinase (Inorganic triphosphate) | AMP + triphosphate(5-) ⇌ ADP + Diphosphate | cytoplasm | 2.7.4.3 | HMPREF1394_RS06600 or WP_001927912.1 | -
ADK3: Adentylate Kinase (GTP) | AMP + GTP ⇌ ADP + GDP | cytoplasm | 2.7.4.10, 2.7.4.4 | 1159022.3.430_17.peg | -
BPNT: 3, 5-Bisphosphate Nucleotidase | Water + adenosine 3,5-bismonophosphate(4-) → AMP + hydrogenphosphate | cytoplasm | 3.1.3.7, 3.1.3.97 | - | -
CYTK1: Cytidylate Kinase (CMP) | ATP + CMP ⇌ ADP + CDP | cytoplasm | 2.7.4.14, 2.7.4.25 | - | -
ADK5: adenylate kinase (CTP) | AMP + CTP ⇌ ADP + CDP | cytoplasm | - | 1159022.3.430_17.peg | -
NDPK3: Nucleoside-Diphosphate Kinase (ATP:CDP) | ATP + CDP ⇌ ADP + CTP | cytoplasm | 2.7.4.6 | HMPREF1394_RS05360 or WP_000813752.1 | -
DCTPD2: dCTP deaminase | CTP + Water + proton → Ammonium + UTP | cytoplasm | 3.5.4.13 | WP_000523105.1 or HMPREF1394_RS06130 | -
CTPS1: CTP Synthase (NH3) | ATP + Ammonium + UTP → ADP + CTP + 2 proton + hydrogenphosphate | cytoplasm | 6.3.4.2 | HMPREF1394_RS07530 | -
NDPK2: Nucleoside-Diphosphate Kinase (ATP:UDP) | ATP + UDP ⇌ ADP + UTP | cytoplasm | 2.7.4.6 | 1159022.3.215_16.peg | -
UTPATPT: Uridine triphosphate:AMP phosphotransferase | AMP + UTP ⇌ ADP + UDP | cytoplasm | 2.7.4.10 | 1159022.3.430_17.peg | -
RNDR3: Ribonucleoside-Diphosphate Reductase (CDP) | CDP + Reduced thioredoxin → dCDP + Water + Oxidized thioredoxin | cytoplasm | 1.17.4.1 | HMPREF1394_RS06090 or HMPREF1394_RS09370 | -
ADK8: adenylate kinase (dCTP) | AMP + dCTP ⇌ ADP + dCDP | cytoplasm | - | 1159022.3.430_17.peg | -
NDPK7: Nucleoside-Diphosphate Kinase (ATP:dCDP) | ATP + dCDP ⇌ ADP + dCTP | cytoplasm | 2.7.4.6 | HMPREF1394_RS05360 or WP_000813752.1 | -
DCTPD: dCTP deaminase | dCTP + Water + proton → dUTP + Ammonium | cytoplasm | 3.5.4.13 | WP_000523105.1 or HMPREF1394_RS06130 | -
ADK11: adenylate kinase (dUTP) | AMP + dUTP ⇌ ADP + dUDP | cytoplasm | - | 1159022.3.430_17.peg | -
NDPK6: Nucleoside-Diphosphate Kinase (ATP:dUDP) | ATP + dUDP ⇌ ADP + dUTP | cytoplasm | 2.7.4.6 | HMPREF1394_RS05360 or WP_000813752.1 | -
URIDK3: ATP:dUMP Phosphotransferase | ATP + dUMP ⇌ ADP + dUDP | cytoplasm | 3.2.1.18 | WP_000551230.1 or HMPREF1394_RS07635 or WP_001927053.1 | -
DGK1: Deoxyguanylate Kinase (dGMP:ATP) | ATP + dGMP ⇌ ADP + dGDP | cytoplasm | 2.7.4.12, 2.7.4.13, 2.7.4.8 | WP_000551230.1 or HMPREF1394_RS07635 or HMPREF1394_RS07635 or WP_000551230.1 | -
ADK9: adenylate kinase (dGTP) | AMP + dGTP ⇌ ADP + dGDP | cytoplasm | - | 1159022.3.430_17.peg | -
NDPK5: Nucleoside-Diphosphate Kinase (ATP:dGDP) | ATP + dGDP ⇌ ADP + dGTP | cytoplasm | 2.7.4.6 | HMPREF1394_RS05360 or WP_000813752.1 | -
DURIPP: Deoxyuridine Phosphorylase | Deoxyuridine + hydrogenphosphate ⇌ 2-Deoxy-D-ribose 1-phosphate + uracil | cytoplasm | 2.4.2.1, 2.4.2.2, 2.4.2.3, 2.4.2.4 | HMPREF1394_RS09555 or WP_001918107.1 | -
NDPK1: Nucleoside-Diphosphate Kinase (ATP:GDP) | ATP + GDP ⇌ ADP + GTP | cytoplasm | 2.7.4.6 | HMPREF1394_RS05360 or WP_000813752.1 | -
NDPK10: Nucleoside-Diphosphate Kinase (ATP:DIDP) | ATP + dIDP ⇌ ADP + dITP(4-) | cytoplasm | 2.7.4.6 | WP_000813752.1 | -
NDPK9: Nucleoside-Diphosphate Kinase (ATP:IDP) | ATP + IDP(3-) ⇌ ADP + ITP(3-) | cytoplasm | 2.7.4.6 | HMPREF1394_RS05360 or WP_000813752.1 | -
NPPH: ATP:nucleoside-phosphate phosphotransferase | ATP + Nucleoside phosphate ⇌ ADP + Nucleoside diphosphate | cytoplasm | - | HMPREF1394_RS07635 or WP_000551230.1 | -
NTD6: 5-Nucleotidase (dAMP) | dAMP(2-) + Water → 2-deoxyadenosine + hydrogenphosphate | cytoplasm | 3.1.3.5, 3.1.3.89 | WP_001928297.1 | -
NTD7: 5-Nucleotidase (AMP) | AMP + Water → Adenosine + hydrogenphosphate | cytoplasm | 3.1.3.5 | WP_001928297.1 | -
ADNK1: Adenosine Kinase | Adenosine + ATP → ADP + AMP + proton | cytoplasm | 2.7.1.20, 2.7.1.74 | WP_001928692.1 or HMPREF1394_RS10015 | -
PUNP1: Purine-Nucleoside Phosphorylase (Adenosine) | Adenosine + hydrogenphosphate ⇌ Adenine + alpha-D-Ribose 1-phosphate | cytoplasm | 2.4.2.1 | HMPREF1394_RS09555 or WP_001918107.1 | -
PUNP7: Purine-Nucleoside Phosphorylase (Xanthosine) | hydrogenphosphate + xanthosine ⇌ alpha-D-Ribose 1-phosphate + Xanthine | cytoplasm | 2.4.2.-, 2.4.2.1 | HMPREF1394_RS09555 or WP_001918107.1 | -
NTD8: 5-Nucleotidase (dGMP) | dGMP + Water → Deoxyguanosine + hydrogenphosphate | cytoplasm | 3.1.3.5, 3.1.3.89 | WP_001928297.1 | -
PPGPPDP: guanosine-3,5-bis(diphosphate) 3-diphosphatase | Water + Guanosine 3,5-bis(diphosphate) → GDP + Diphosphate | cytoplasm | 3.1.7.2 | HMPREF1394_RS10300 | -
RNDR1: Ribonucleoside-Diphosphate Reductase (ADP) | ADP + Reduced thioredoxin → dADP + Water + Oxidized thioredoxin | cytoplasm | 1.17.4.1 | HMPREF1394_RS06090 or HMPREF1394_RS09370 | -
ADK7: adenylate kinase (dATP) | AMP + dATP ⇌ ADP + dADP | cytoplasm | - | 1159022.3.430_17.peg | -
GK2: guanylate kinase (GMPdATP) | dATP + GMP ⇌ dADP + GDP | cytoplasm | 2.7.4.8 | HMPREF1394_RS07635 or WP_000551230.1 | -
NDPK8: Nucleoside-Diphosphate Kinase (ATP:dADP) | ATP + dADP ⇌ ADP + dATP | cytoplasm | 2.7.4.6 | HMPREF1394_RS05360 or WP_000813752.1 | -
r0345: ATP:AMP Phosphotransferase Ec:2.7.4.11 | ATP + dAMP(2-) ⇌ ADP + dADP | cytoplasm | 2.7.4.11 | WP_001927912.1 or HMPREF1394_RS06600 | -
RNDR2: Ribonucleoside-Diphosphate Reductase (GDP) | GDP + Reduced thioredoxin → dGDP + Water + Oxidized thioredoxin | cytoplasm | 1.17.4.1 | HMPREF1394_RS06090 or HMPREF1394_RS09370 | -
RNDR4: Ribonucleoside-Diphosphate Reductase (UDP) | Reduced thioredoxin + UDP → dUDP + Water + Oxidized thioredoxin | cytoplasm | 1.17.4.1 | HMPREF1394_RS06090 or HMPREF1394_RS09370 | -
SADT: Sulfate Adenylyltransferase | ATP + proton + sulfate → 5-adenylyl sulfate(2-) + Diphosphate | cytoplasm | 2.7.7.4 | 1159022.3.1127_11.peg | -
TMDS: Thymidylate Synthase | dUMP + 5,10-Methylenetetrahydrofolate → 7,8-Dihydrofolate + dTMP | cytoplasm | 2.1.1.45 | - | -
DTMPK: DTMP Kinase | ATP + dTMP → ADP + dTDP | cytoplasm | 2.7.4.12, 2.7.4.13, 2.7.4.9 | HMPREF1394_RS02740 or WP_001927053.1 | -
ADK10: adenylate kinase (dTTP) | AMP + dTTP ⇌ ADP + dTDP | cytoplasm | - | 1159022.3.430_17.peg | -
NDPK4: Nucleoside-Diphosphate Kinase (ATP:dTDP) | ATP + dTDP ⇌ ADP + dTTP | cytoplasm | 2.7.4.6 | HMPREF1394_RS05360 or WP_000813752.1 | -
UMPK: UMP Kinase | ATP + UMP ⇌ ADP + UDP | cytoplasm | 2.7.4.14, 2.7.4.22, 2.7.4.4 | WP_001927912.1 or HMPREF1394_RS06600 or HMPREF1394_RS07635 or WP_000551230.1 | -
ADSS: Adenylosuccinate Synthase | L-aspartate + GTP + IMP → N6-(1,2-Dicarboxyethyl)-AMP + GDP + 2 proton + hydrogenphosphate | cytoplasm | 6.3.4.4 | 1159022.3.710.peg | -
GK1: Guanylate Kinase (GMP:ATP) | ATP + GMP ⇌ ADP + GDP | cytoplasm | 2.7.4.8 | HMPREF1394_RS07635 or WP_000551230.1 or HMPREF1394_RS07635 or WP_000551230.1 | -
GMPR: GMP Reductase | GMP + 2 proton + Nicotinamide adenine dinucleotide phosphate - reduced → IMP + Nicotinamide adenine dinucleotide phosphate + Ammonium | cytoplasm | 1.7.1.7 | 1159022.3.1086.peg | -
IMPD: IMP Dehydrogenase | Water + IMP + Nicotinamide adenine dinucleotide → proton + Nicotinamide adenine dinucleotide - reduced + Xanthosine 5-phosphate | cytoplasm | 1.1.1.205 | 1159022.3.1483_19.peg | -
GMPS2: GMP Synthase | ATP + L-glutamine + Water + Xanthosine 5-phosphate → AMP + L-glutamate + GMP + 2 proton + Diphosphate | cytoplasm | 6.3.5.2 | 1159022.3.1110_17.peg | -
NTD9: 5-Nucleotidase (GMP) | GMP + Water → Guanosine + hydrogenphosphate | cytoplasm | 3.1.3.5 | WP_001928297.1 | -
NTD10: 5-Nucleotidase (XMP) | Water + Xanthosine 5-phosphate → hydrogenphosphate + xanthosine | cytoplasm | 3.1.3.5 | WP_001928297.1 | -